Oxidative Phosphorylation in Nostoc azollae 0708
Subsystem of EMBL GEMs Nostoc azollae 0708, a genome-scale metabolic model of Nostoc azollae 0708. It holds 12 reactions and 29 genes.
The model file names no subsystems; reactions are grouped by the subsystem or pathway that their identifiers have in BiGG, VMH, KEGG or MetaCyc, so a group may be only a fragment of its pathway.

1. Calcium transport via ABC system (CA2abc), EC 3.6.3.8
   ATP [cytosol] + H2O [cytosol] + Calcium [extracellular space] => ADP [cytosol] + Calcium [cytosol] + H+ [cytosol] + Phosphate [cytosol]
   Genes: WP_013190915.1

2. Cytochrome c oxidase, synechocystis (2 protons) (CYO1bpp_syn)
   4 H+ [cytosol] + 0.5 O2 [periplasm] + 2 Ferrocytochrome c6 [periplasm] => 2 H+ [periplasm] + H2O [periplasm] + 2 Ferricytochrome c6 [periplasm]
   Genes: WP_013192236.1 and WP_013192237.1 and WP_013192238.1

3. NADH dehydrogenase (ubiquinone-8 ) (NADH5)
   H+ + Nicotinamide adenine dinucleotide - reduced + Ubiquinone-8 => Nicotinamide adenine dinucleotide + Ubiquinol-8  (cytosol)
   Genes: WP_013191216.1 or WP_013191857.1 or WP_013193163.1

4. NADPH Quinone Reductase (Ubiquinone-8) (NADPHQR2)
   H+ + Nicotinamide adenine dinucleotide phosphate - reduced + Ubiquinone-8 => Nicotinamide adenine dinucleotide phosphate + Ubiquinol-8  (cytosol)
   Genes: WP_013190463.1

5. NAD transhydrogenase (NADTRHD), EC 1.6.1.3
   Nicotinamide adenine dinucleotide + Nicotinamide adenine dinucleotide phosphate - reduced => Nicotinamide adenine dinucleotide - reduced + Nicotinamide adenine dinucleotide phosphate  (cytosol)
   Genes: (WP_013190166.1 and WP_013190168.1) or (WP_013190166.1 and WP_013190167.1 and WP_013190168.1)

6. Thioredoxin reductase (NADPH) (TRDR), EC 1.8.1.9
   H+ + Nicotinamide adenine dinucleotide phosphate - reduced + Oxidized thioredoxin => Nicotinamide adenine dinucleotide phosphate + Reduced thioredoxin  (cytosol)
   Genes: WP_013192531.1

7. Trithionate Reductase (TTONR1pp)
   Menaquinol 8 [cytosol] + Trithionate [periplasm] => 4 H+ [cytosol] + Menaquinone 8 [cytosol] + Sulfite [periplasm] + Thiosulfate [periplasm]

8. Thiosulfate Dehydrogenase menaquinone 8  periplasm (TSULDHpp1)
   Menaquinol 8 [cytosol] + 2 H+ [periplasm] + Thiosulfate [periplasm] => 2 H+ [cytosol] + Menaquinone 8 [cytosol] + Hydrogen sulfide [periplasm] + Sulfite [periplasm]

9. Trithionate Reductase (TTONR2pp)
   Ubiquinol-8 [cytosol] + Trithionate [extracellular space] => 4 H+ [cytosol] + Ubiquinone-8 [cytosol] + Sulfite [extracellular space] + Thiosulfate [extracellular space]

10. Cytochrome oxidase bd (plastocianine-8  2 protons) (periplasm) (CYTBDpp_1)
   0.5 O2 + Plastoquinol => H2O + Plastoquinone  (periplasm)
   Genes: WP_013191499.1 and WP_013191500.1

11. NAD(P)H dehydrogenase (plastoquinone-8 & 3 protons) (periplasm) (NDH1_1p)
   4 H+ [cytosol] + Nicotinamide adenine dinucleotide phosphate - reduced [cytosol] + Plastoquinone [periplasm] => Nicotinamide adenine dinucleotide phosphate [cytosol] + 3 H+ [periplasm] + Plastoquinol [periplasm]
   Genes: WP_006199065.1 and WP_013189976.1 and WP_013189977.1 and WP_013189978.1 and WP_013190083.1 and WP_013190560.1 and WP_013190561.1 and WP_013190562.1 and WP_013191216.1 and WP_013191468.1 and WP_013191730.1 and WP_013192409.1 and WP_013192540.1 and WP_013192649.1 and WP_041640356.1 and WP_041641585.1

12. NAD(P)H dehydrogenase (plastoquinone-8 & 3 protons) (periplasm) (NDH1_2p)
   4 H+ [cytosol] + Nicotinamide adenine dinucleotide - reduced [cytosol] + Plastoquinone [periplasm] => Nicotinamide adenine dinucleotide [cytosol] + 3 H+ [periplasm] + Plastoquinol [periplasm]
   Genes: WP_006199065.1 and WP_013189976.1 and WP_013189977.1 and WP_013189978.1 and WP_013190083.1 and WP_013190560.1 and WP_013190561.1 and WP_013190562.1 and WP_013191216.1 and WP_013191468.1 and WP_013191730.1 and WP_013192409.1 and WP_013192540.1 and WP_013192649.1 and WP_041640356.1 and WP_041641585.1

Genes: WP_013190915.1, WP_013192236.1, WP_013192237.1, WP_013192238.1, WP_013191499.1, WP_013191500.1, WP_013191216.1, WP_013191857.1, WP_013193163.1, WP_013190463.1, WP_013190166.1, WP_013190168.1, WP_013190167.1, WP_006199065.1, WP_013189976.1, WP_013189977.1, WP_013189978.1, WP_013190083.1, WP_013190560.1, WP_013190561.1, WP_013190562.1, WP_013191468.1, WP_013191730.1, WP_013192409.1, WP_013192540.1, WP_013192649.1, WP_041640356.1, WP_041641585.1, WP_013192531.1